A KEGG organism pathway
Organism: Pirellula sp. SH-Sr6A (Prokaryotes > Bacteria > Planctomycetota > Pirellula) (part 5 of 6)
Genes are placed on KEGG's reference pathway by orthology. The organism may not use every step.

[Further reactions]
* Ubiquinone + NADH + H+ => Ubiquinol + NAD+. Ubiquinone + NADH + H+ + 4 H+ <=> Ubiquinol + NAD+ + 4 H+ (R11945, EC 7.1.1.2). Catalysed by NADH-quinone oxidoreductase subunit A: nqo7 (VN12_07790); NADH-quinone oxidoreductase subunit B: nqo6 (VN12_07795); NADH-quinone oxidoreductase subunit C: nqo5 (VN12_07800); NADH-quinone oxidoreductase subunit D: nuoD (VN12_07805); NADH-quinone oxidoreductase subunit E: nqo2 (VN12_07810); NADH-quinone oxidoreductase subunit F: nqo1 (VN12_07815); NADH-quinone oxidoreductase subunit G: nqo3 (VN12_07820); NADH-quinone oxidoreductase subunit H: nuoH (VN12_07825); NADH-quinone oxidoreductase subunit I: nuoI (VN12_07830); NADH-quinone oxidoreductase subunit J: VN12_07835; NADH-quinone oxidoreductase subunit K: nuoK (VN12_07840); NADH-quinone oxidoreductase subunit L: nuoL_2 (VN12_07845), nuoL_3 (VN12_26950); NADH-quinone oxidoreductase subunit M: nuoM_1 (VN12_07850), nuoM_2 (VN12_26955); NADH-quinone oxidoreductase subunit N: nuoN (VN12_07855).
* D-Ribose 5-phosphate <=> 5-Phospho-alpha-D-ribose 1-diphosphate. ATP + D-Ribose 5-phosphate <=> AMP + 5-Phospho-alpha-D-ribose 1-diphosphate (R01049, EC 2.7.6.1). Catalysed by ribose-phosphate pyrophosphokinase: prs (VN12_17460).
* 2-Oxoadipate <=> Glutaryl-CoA. 2-Oxoadipate + CoA + NAD+ <=> Glutaryl-CoA + CO2 + NADH + H+ (R01933, EC 1.2.1.-). Catalysed by dihydrolipoyl dehydrogenase: lpdA, lpd; 2-oxoglutarate dehydrogenase E2 component (dihydrolipoamide succinyltransferase): sucB.
* Malonyl-[acyl-carrier protein] + Hexadecanoyl-[acp] <=> 3-Oxostearoyl-[acp]. Hexadecanoyl-[acp] + Malonyl-[acyl-carrier protein] <=> 3-Oxostearoyl-[acp] + Acyl-carrier protein + CO2 (R07762, EC 2.3.1.179). Catalysed by 3-oxoacyl-[acyl-carrier-protein] synthase II: fabF_1, fabF_2, fabF_3, fabF_4, fabF_5.
* 3-Oxostearoyl-[acp] <=> (3R)-3-Hydroxyoctadecanoyl-[acyl-carrier protein]. 3-Oxostearoyl-[acp] + NADPH + H+ <=> (3R)-3-Hydroxyoctadecanoyl-[acyl-carrier protein] + NADP+ (R07763, EC 1.1.1.100). Catalysed by 3-oxoacyl-[acyl-carrier protein] reductase: fabG_3, fabG_4, fabG_5, fabG_6, fabG_7.
* (3R)-3-Hydroxyoctadecanoyl-[acyl-carrier protein] <=> (2E)-Octadecenoyl-[acp]. (3R)-3-Hydroxyoctadecanoyl-[acyl-carrier protein] <=> (2E)-Octadecenoyl-[acp] + H2O (R07764, EC 2.3.1.-, 4.2.1.-). Catalysed by 3-hydroxyacyl-[acyl-carrier-protein] dehydratase: fabZ_1, fabZ_2, fabZ_3, fabZ_4.
* (2E)-Octadecenoyl-[acp] <=> Octadecanoyl-[acyl-carrier protein]. (2E)-Octadecenoyl-[acp] + NADH + H+ <=> Octadecanoyl-[acyl-carrier protein] + NAD+ (R07765, EC 1.3.1.9). Catalysed by enoyl-[acyl-carrier protein] reductase I: fabI_1, fabI_2.
* Octanoic acid <=> [Lipoyl-carrier protein E2]-N6-octanoyl-L-lysine. ATP + Octanoic acid + Lipoyl-carrier protein E2 <=> [Lipoyl-carrier protein E2]-N6-octanoyl-L-lysine + AMP + Diphosphate (R12429, EC 6.3.1.20). Catalysed by lipoate---protein ligase: lplJ (VN12_12755).
* CoA <=> Acyl-carrier protein. CoA + Apo-[acyl-carrier protein] <=> Adenosine 3',5'-bisphosphate + Acyl-carrier protein (R01625, EC 2.7.8.7). Catalysed by holo-[acyl-carrier protein] synthase: acpS (VN12_06675).
* Acetoacetyl-CoA <=> (S)-3-Hydroxybutanoyl-CoA. (S)-3-Hydroxybutanoyl-CoA + NADP+ <=> Acetoacetyl-CoA + NADPH + H+ (R01976, EC 1.1.1.157). Catalysed by 3-hydroxybutyryl-CoA dehydrogenase: mmgB.
* 3-Oxopropanoate <=> beta-Alanine. beta-Alanine + 2-Oxoglutarate <=> 3-Oxopropanoate + L-Glutamate (R00908, EC 2.6.1.19). Catalysed by 4-aminobutyrate aminotransferase / (S)-3-amino-2-methylpropionate transaminase / 5-aminovalerate transaminase: davT.
* Propanoyl-CoA <=> Propanoyl phosphate. Propanoyl-CoA + Orthophosphate <=> Propanoyl phosphate + CoA (R00921, EC 2.3.1.8). Catalysed by putative phosphotransacetylase: pduL.
* 2,5-Dichloro-4-oxohex-2-enedioate <=> 2,5-Dichloro-carboxymethylenebut-2-en-4-olide. 2,5-Dichloro-carboxymethylenebut-2-en-4-olide + H2O <=> 2,5-Dichloro-4-oxohex-2-enedioate (R06835, EC 3.1.1.45). Catalysed by carboxymethylenebutenolidase: clcD_1 (VN12_09575), clcD_2 (VN12_24975).
* L-Glutamate <=> L-Glutamine. L-Glutamine + H2O <=> L-Glutamate + Ammonia (R00256, EC 3.5.1.2, 6.3.5.5). Catalysed by carbamoyl-phosphate synthase large subunit: carB; carbamoyl-phosphate synthase small subunit: carA; phosphoribosylformylglycinamidine synthase subunit PurQ / glutaminase: purL_2.
* 2-Oxoglutarate <=> L-Glutamate. 2 L-Glutamate + NADP+ <=> L-Glutamine + 2-Oxoglutarate + NADPH + H+ (R00114, EC 1.4.1.13). Catalysed by glutamate synthase (NADPH) large chain: gltB_2; glutamate synthase (NADPH) small chain: gltB_1.
* L-Glutamate <=> (S)-1-Pyrroline-5-carboxylate. (S)-1-Pyrroline-5-carboxylate + NAD+ + 2 H2O <=> L-Glutamate + NADH + H+ (R00707, EC 1.2.1.88). Catalysed by RHH-type transcriptional regulator, proline utilization regulon repressor / proline dehydrogenase / delta 1-pyrroline-5-carboxylate dehydrogenase: putA.
* 2-Oxoglutarate <=> L-Glutamate. L-Glutamate + NAD+ + H2O <=> 2-Oxoglutarate + Ammonia + NADH + H+ (R00243, EC 1.4.1.3). Catalysed by glutamate dehydrogenase (NAD(P)+): gdhA_1.
* (4R)-4-Hydroxy-2-oxoglutarate <=> L-erythro-4-Hydroxyglutamate. L-erythro-4-Hydroxyglutamate + 2-Oxoglutarate <=> (4R)-4-Hydroxy-2-oxoglutarate + L-Glutamate (R05052, EC 2.6.1.1). Catalysed by aspartate aminotransferase: aspC.
* L-erythro-4-Hydroxyglutamate <=> L-1-Pyrroline-3-hydroxy-5-carboxylate. L-1-Pyrroline-3-hydroxy-5-carboxylate + NAD+ + 2 H2O <=> L-erythro-4-Hydroxyglutamate + NADH + H+ (R04444, EC 1.2.1.88). Catalysed by RHH-type transcriptional regulator, proline utilization regulon repressor / proline dehydrogenase / delta 1-pyrroline-5-carboxylate dehydrogenase: putA.
* L-erythro-4-Hydroxyglutamate <=> L-1-Pyrroline-3-hydroxy-5-carboxylate. L-1-Pyrroline-3-hydroxy-5-carboxylate + NADP+ + 2 H2O <=> L-erythro-4-Hydroxyglutamate + NADPH + H+ (R04445, EC 1.2.1.88). Catalysed by RHH-type transcriptional regulator, proline utilization regulon repressor / proline dehydrogenase / delta 1-pyrroline-5-carboxylate dehydrogenase: putA.
* L-erythro-4-Hydroxyglutamate <=> L-4-Hydroxyglutamate semialdehyde. L-erythro-4-Hydroxyglutamate + NADH + H+ <=> L-4-Hydroxyglutamate semialdehyde + NAD+ + H2O (R05051, EC 1.2.1.88). Catalysed by RHH-type transcriptional regulator, proline utilization regulon repressor / proline dehydrogenase / delta 1-pyrroline-5-carboxylate dehydrogenase: putA.
* Glycine <=> L-2-Amino-3-oxobutanoic acid. Acetyl-CoA + Glycine <=> CoA + L-2-Amino-3-oxobutanoic acid (R00371, EC 2.3.1.29). Catalysed by glycine C-acetyltransferase: kbl (VN12_17670).
* Glycine <=> L-Threonine. L-Threonine <=> Glycine + Acetaldehyde (R00751, EC 4.1.2.48). Catalysed by threonine aldolase: ltaE (VN12_16745).
* L-Threonine <=> L-2-Amino-3-oxobutanoic acid. L-Threonine + NAD+ <=> L-2-Amino-3-oxobutanoic acid + NADH + H+ (R01465, EC 1.1.1.103). Catalysed by threonine 3-dehydrogenase: tdh (VN12_14175).
* Acetate <=> Acetyl adenylate. ATP + Acetate <=> Diphosphate + Acetyl adenylate (R00316, EC 6.2.1.1). Catalysed by acetyl-CoA synthetase: acs.
* Acetyl adenylate <=> Acetyl-CoA. Acetyl adenylate + CoA <=> AMP + Acetyl-CoA (R00236, EC 6.2.1.1). Catalysed by acetyl-CoA synthetase: acs.
* Acetaldehyde <=> Acetate. Acetaldehyde + NAD+ + H2O <=> Acetate + NADH + H+ (R00710, EC 1.2.1.3). Catalysed by aldehyde dehydrogenase (NAD+): betB.
* alpha-D-Ribose 1,2-cyclic phosphate 5-phosphate <=> D-Ribose 1,5-bisphosphate. alpha-D-Ribose 1,2-cyclic phosphate 5-phosphate + H2O <=> D-Ribose 1,5-bisphosphate (R10205, EC 3.1.4.55). Catalysed by phosphoribosyl 1,2-cyclic phosphate phosphodiesterase: phnP (VN12_18820).
* Acetyl phosphate <=> Acetate. Acetyl phosphate + H2O <=> Acetate + Orthophosphate (R00317, EC 3.6.1.7). Catalysed by acylphosphatase: yccX (VN12_01930).
* Pyruvate <=> (R)-Lactate. (R)-Lactate + Acceptor <=> Pyruvate + Reduced acceptor (R00297, EC 1.1.99.6). Catalysed by D-lactate dehydrogenase: VN12_17090.
* Pyruvate <=> (S)-Lactate. (S)-Lactate + NAD+ <=> Pyruvate + NADH + H+ (R00703, EC 1.1.1.27). Catalysed by L-lactate dehydrogenase: ldh (VN12_07440).
* Pyruvate <=> (R)-Lactate. (R)-Lactate + NAD+ <=> Pyruvate + NADH + H+ (R00704, EC 1.1.1.28). Catalysed by D-lactate dehydrogenase: ldhA (VN12_17720).
* Pyruvate <=> L-Cysteine. L-Cysteine + H2O <=> Hydrogen sulfide + Pyruvate + Ammonia (R00782, EC 4.4.1.1). Catalysed by cystathionine gamma-lyase: metC_2.
* L-Cystine <=> Thiocysteine. L-Cystine + H2O <=> Pyruvate + Ammonia + Thiocysteine (R02408, EC 4.4.1.1). Catalysed by cystathionine gamma-lyase: metC_2.
* L-Cysteate <=> 3-Sulfopyruvate. L-Cysteate + 2-Oxoglutarate <=> 3-Sulfopyruvate + L-Glutamate (R02433, EC 2.6.1.1). Catalysed by aspartate aminotransferase: aspC.
* Pyruvate <=> Mercaptopyruvate. Mercaptopyruvate + Thioredoxin <=> Hydrogen sulfide + Pyruvate + Thioredoxin disulfide (R03105, EC 2.8.1.2). Catalysed by thiosulfate/3-mercaptopyruvate sulfurtransferase: rhdA (VN12_04850).
* 3-Sulfinylpyruvate <=> 3-Sulfino-L-alanine. 3-Sulfino-L-alanine + 2-Oxoglutarate <=> 3-Sulfinylpyruvate + L-Glutamate (R02619, EC 2.6.1.1). Catalysed by aspartate aminotransferase: aspC.
* L-Cysteine + [Enzyme]-cysteine <=> [Enzyme]-S-sulfanylcysteine. [Enzyme]-cysteine + L-Cysteine <=> [Enzyme]-S-sulfanylcysteine + L-Alanine (R07460, EC 2.8.1.7). Catalysed by cysteine desulfurase: nifS (VN12_03860), iscS (VN12_18255).
* Mercaptopyruvate <=> L-Cysteine. L-Cysteine + 2-Oxoglutarate <=> Mercaptopyruvate + Glutamate (R00896, EC 2.6.1.1). Catalysed by aspartate aminotransferase: aspC.
* Oxaloacetate <=> Phosphoenolpyruvate. Diphosphate + Oxaloacetate <=> Orthophosphate + Phosphoenolpyruvate + CO2 (R00346, EC 4.1.1.38). Catalysed by phosphoenolpyruvate carboxykinase (diphosphate): VN12_07235.
* Phosphoenolpyruvate <=> Pyruvate. Nucleoside triphosphate + Pyruvate <=> NDP + Phosphoenolpyruvate (R02320, EC 2.7.1.40). Catalysed by pyruvate kinase: pyk.
* Oxaloacetate <=> L-Aspartate. L-Aspartate + H2O + Oxygen <=> Oxaloacetate + Ammonia + Hydrogen peroxide (R00357, EC 1.4.3.16). Catalysed by L-aspartate oxidase: nadB.
* 2-Oxoglutarate <=> Succinyl-CoA. 2-Oxoglutarate + CoA + NAD+ <=> Succinyl-CoA + CO2 + NADH + H+ (R08549, EC 1.2.1.105). Catalysed by 2-oxoglutarate dehydrogenase E1 component: sucA; dihydrolipoyl dehydrogenase: lpdA, lpd; 2-oxoglutarate dehydrogenase E2 component (dihydrolipoamide succinyltransferase): sucB.
* D-Glutamate <=> D-Glutamine. D-Glutamine + H2O <=> D-Glutamate + Ammonia (R01579, EC 3.5.1.2). Catalysed by phosphoribosylformylglycinamidine synthase subunit PurQ / glutaminase: purL_2.
* (S)-Methylmalonate semialdehyde <=> Methylmalonate. (S)-Methylmalonate semialdehyde + NAD+ + H2O <=> Methylmalonate + NADH + H+ (R03869, EC 1.2.1.3). Catalysed by aldehyde dehydrogenase (NAD+): betB.
* (S)-Methylmalonate semialdehyde <=> L-3-Aminoisobutanoate. L-3-Aminoisobutanoate + 2-Oxoglutarate <=> (S)-Methylmalonate semialdehyde + L-Glutamate (R04188, EC 2.6.1.22). Catalysed by 4-aminobutyrate aminotransferase / (S)-3-amino-2-methylpropionate transaminase / 5-aminovalerate transaminase: davT.
* D-Phenylalanine <=> Phenylpyruvate. D-Phenylalanine + H2O + Quinone <=> Phenylpyruvate + Ammonia + Hydroquinone (R01374, EC 1.4.5.1). Catalysed by D-amino-acid dehydrogenase: dadA (VN12_11395).
* L-Phenylalanine <=> 2-Phenylacetamide. L-Phenylalanine + Oxygen <=> 2-Phenylacetamide + CO2 (R00698, EC 1.11.1.21). Catalysed by catalase-peroxidase: katG (VN12_01635).
* 4-Coumaryl alcohol <=> p-Hydroxyphenyl lignin (R04007, EC 1.11.1.21). Catalysed by catalase-peroxidase: katG.
* Coniferyl alcohol <=> Guaiacyl lignin (R02596, EC 1.11.1.21). Catalysed by catalase-peroxidase: katG.
* Sinapyl alcohol <=> Syringyl lignin (R03919, EC 1.11.1.21). Catalysed by catalase-peroxidase: katG.
* Itaconate <=> Itaconyl-CoA. ATP + Itaconate + CoA <=> ADP + Orthophosphate + Itaconyl-CoA (R02404, EC 6.2.1.5). Catalysed by succinyl-CoA synthetase alpha subunit: sucD_2; succinyl-CoA synthetase beta subunit: sucC.
* D-Fructose 6-phosphate <=> D-Fructose 1,6-bisphosphate. Diphosphate + D-Fructose 6-phosphate <=> Orthophosphate + D-Fructose 1,6-bisphosphate (R00764, EC 2.7.1.90). Catalysed by ATP-dependent phosphofructokinase / diphosphate-dependent phosphofructokinase: pfp.
* Guanosine 3'-diphosphate 5'-triphosphate <=> Guanosine 3',5'-bis(diphosphate). Guanosine 3'-diphosphate 5'-triphosphate + H2O <=> Guanosine 3',5'-bis(diphosphate) + Orthophosphate (R03409, EC 3.6.1.11, 3.6.1.40). Catalysed by exopolyphosphatase / guanosine-5'-triphosphate,3'-diphosphate pyrophosphatase: ppx (VN12_12250).
* GDP <=> GTP. GTP + Pyruvate <=> GDP + Phosphoenolpyruvate (R00430, EC 2.7.1.40). Catalysed by pyruvate kinase: pyk.
* GTP <=> 3',5'-Cyclic GMP. GTP <=> 3',5'-Cyclic GMP + Diphosphate (R00434, EC 4.6.1.1). Catalysed by adenylate cyclase, class 2: VN12_21250.
* Guanine <=> GMP. GMP + Diphosphate <=> Guanine + 5-Phospho-alpha-D-ribose 1-diphosphate (R01229, EC 2.4.2.8). Catalysed by hypoxanthine phosphoribosyltransferase: hpt (VN12_23035).
* Xanthine <=> Xanthosine 5'-phosphate. Xanthosine 5'-phosphate + Diphosphate <=> Xanthine + 5-Phospho-alpha-D-ribose 1-diphosphate (R02142, EC 2.4.2.8). Catalysed by hypoxanthine phosphoribosyltransferase: hpt.
* Xanthosine 5'-phosphate <=> Xanthosine. Xanthosine 5'-phosphate + H2O <=> Xanthosine + Orthophosphate (R02719, EC 3.1.3.5). Catalysed by 5'/3'-nucleotidase: surE_1, surE_2.
* Xanthosine <=> Xanthine. Xanthosine + Orthophosphate <=> Xanthine + alpha-D-Ribose 1-phosphate (R02297, EC 2.4.2.1). Catalysed by purine-nucleoside phosphorylase: punA_1, punA_2.
* dGTP <=> dGMP. dGTP + H2O <=> dGMP + Diphosphate (R01855, EC 3.6.1.-). Catalysed by XTP/dITP diphosphohydrolase: VN12_13750.
* dGTP <=> Deoxyguanosine. dGTP + H2O <=> Deoxyguanosine + Triphosphate (R01856, EC 3.1.5.1). Catalysed by dGTPase: dgt (VN12_20580).
* Deoxyguanosine <=> dGMP. dGMP + H2O <=> Deoxyguanosine + Orthophosphate (R01968, EC 3.1.3.5). Catalysed by 5'/3'-nucleotidase: surE_1, surE_2.
* Deoxyguanosine <=> Guanine. Deoxyguanosine + Orthophosphate <=> Guanine + 2-Deoxy-D-ribose 1-phosphate (R01969, EC 2.4.2.1). Catalysed by purine-nucleoside phosphorylase: punA_1, punA_2.
* Dihydrofolate <=> Folate. Dihydrofolate + NAD+ <=> Folate + NADH + H+ (R02235, EC 1.5.1.3). Catalysed by dihydrofolate reductase: dfrA.
* Folate <=> Tetrahydrofolate. Tetrahydrofolate + 2 NAD+ <=> Folate + 2 NADH + 2 H+ (R00937, EC 1.5.1.3). Catalysed by dihydrofolate reductase: dfrA.
* Tetrahydrofolate <=> 10-Formyltetrahydrofolate. 10-Formyltetrahydrofolate + H2O <=> Formate + Tetrahydrofolate (R00944, EC 3.5.1.10). Catalysed by formyltetrahydrofolate deformylase: purU (VN12_21810).
* Folinic acid <=> 5,10-Methenyltetrahydrofolate. ATP + Folinic acid + H+ <=> ADP + Orthophosphate + 5,10-Methenyltetrahydrofolate (R02301, EC 6.3.3.2). Catalysed by 5-formyltetrahydrofolate cyclo-ligase: VN12_17780.
* Tetrahydrofolate <=> 10-Formyltetrahydrofolate. L-Methionyl-tRNA + 10-Formyltetrahydrofolate <=> Tetrahydrofolate + N-Formylmethionyl-tRNA (R03940, EC 2.1.2.9). Catalysed by methionyl-tRNA formyltransferase: fmt (VN12_12055).
* Tetrahydrofolate <=> 5,10-Methenyltetrahydrofolate. 5'-Phosphoribosylglycinamide + 5,10-Methenyltetrahydrofolate + H2O <=> 5'-Phosphoribosyl-N-formylglycinamide + Tetrahydrofolate (R04326, EC 2.1.2.2). Catalysed by phosphoribosylglycinamide formyltransferase 1: purN.
* Folate <=> Tetrahydrofolate. Tetrahydrofolate + 2 NADP+ <=> Folate + 2 NADPH + 2 H+ (R00940, EC 1.5.1.3). Catalysed by dihydrofolate reductase: dfrA.
* Dihydrofolate <=> Folate. Dihydrofolate + NADP+ <=> Folate + NADPH + H+ (R02236, EC 1.5.1.3). Catalysed by dihydrofolate reductase: dfrA.
* Thiosulfate <=> Sulfite. Thiosulfate + Cyanide ion <=> Sulfite + Thiocyanate (R01931, EC 2.8.1.1). Catalysed by thiosulfate/3-mercaptopyruvate sulfurtransferase: rhdA.
* Adenosine <=> Adenine. Adenosine + Orthophosphate <=> Adenine + alpha-D-Ribose 1-phosphate (R01561, EC 2.4.2.1). Catalysed by purine-nucleoside phosphorylase: punA_1, punA_2.
* AMP <=> Adenine. AMP + Diphosphate <=> Adenine + 5-Phospho-alpha-D-ribose 1-diphosphate (R00190, EC 2.4.2.7). Catalysed by adenine phosphoribosyltransferase: apt (VN12_23850).
* P1,P4-Bis(5'-adenosyl)tetraphosphate <=> ATP. P1,P4-Bis(5'-adenosyl)tetraphosphate + H2O <=> ATP + AMP (R00184, EC 3.6.1.17). Catalysed by bis(5'-nucleosidyl)-tetraphosphatase: ndx1 (VN12_15900).
* ATP <=> 3',5'-Cyclic AMP. ATP <=> 3',5'-Cyclic AMP + Diphosphate (R00089, EC 4.6.1.1). Catalysed by adenylate cyclase, class 2: VN12_21250.
* dATP <=> dADP. dATP + Pyruvate <=> dADP + Phosphoenolpyruvate (R01138, EC 2.7.1.40). Catalysed by pyruvate kinase: pyk.
* dADP <=> dAMP. ATP + dAMP <=> ADP + dADP (R01547, EC 2.7.4.3). Catalysed by adenylate kinase: adk.
* dAMP <=> Deoxyadenosine. dAMP + H2O <=> Deoxyadenosine + Orthophosphate (R02088, EC 3.1.3.5). Catalysed by 5'/3'-nucleotidase: surE_1, surE_2.
* Deoxyadenosine <=> Adenine. Deoxyadenosine + Orthophosphate <=> Adenine + 2-Deoxy-D-ribose 1-phosphate (R02557, EC 2.4.2.1). Catalysed by purine-nucleoside phosphorylase: punA_1, punA_2.
* Methanethiol <=> Dimethyl sulfide. S-Adenosyl-L-methionine + Methanethiol <=> S-Adenosyl-L-homocysteine + Dimethyl sulfide (R11546, EC 2.1.1.334). Catalysed by methanethiol S-methyltransferase: VN12_16870.
* Cob(I)yrinate a,c diamide <=> Adenosyl cobyrinate a,c diamide. Cob(I)yrinate a,c diamide + ATP <=> Adenosyl cobyrinate a,c diamide + Triphosphate (R05220, EC 2.5.1.17). Catalysed by cob(I)alamin adenosyltransferase: yvqK.
* 1-(5'-Phosphoribosyl)-5-amino-4-imidazolecarboxamide <=> 5-Amino-4-imidazolecarboxyamide. 1-(5'-Phosphoribosyl)-5-amino-4-imidazolecarboxamide + Diphosphate <=> 5-Amino-4-imidazolecarboxyamide + 5-Phospho-alpha-D-ribose 1-diphosphate (R04378, EC 2.4.2.7). Catalysed by adenine phosphoribosyltransferase: apt.
* Hypoxanthine <=> Deoxyinosine. Deoxyinosine + Orthophosphate <=> Hypoxanthine + 2-Deoxy-D-ribose 1-phosphate (R02748, EC 2.4.2.1). Catalysed by purine-nucleoside phosphorylase: punA_1, punA_2.
* IMP <=> Hypoxanthine. IMP + Diphosphate <=> Hypoxanthine + 5-Phospho-alpha-D-ribose 1-diphosphate (R01132, EC 2.4.2.8). Catalysed by hypoxanthine phosphoribosyltransferase: hpt.
* Dimethylallyl diphosphate <=> tRNA containing 6-isopentenyladenosine. Dimethylallyl diphosphate + tRNA adenine <=> Diphosphate + tRNA containing 6-isopentenyladenosine (R01122, EC 2.5.1.75). Catalysed by tRNA dimethylallyltransferase: miaA (VN12_17805).
* alpha-D-Glucose <=> D-Fructose (R00878, EC 5.3.1.5). Catalysed by xylose isomerase: xylA (VN12_18535).
* D-Fructose <=> D-Fructose 6-phosphate. ATP + D-Fructose <=> ADP + D-Fructose 6-phosphate (R00760, EC 2.7.1.4). Catalysed by fructokinase: VN12_07555.
* D-Fructose 1-phosphate <=> Glycerone phosphate. D-Fructose 1-phosphate <=> Glycerone phosphate + D-Glyceraldehyde (R02568, EC 4.1.2.13). Catalysed by fructose-bisphosphate aldolase, class II: fda.
* alpha-D-Glucose <=> beta-D-Glucose (R01602, EC 5.1.3.3). Catalysed by aldose 1-epimerase: mro.
* beta-D-Glucose <=> beta-D-Glucose 6-phosphate. ATP + beta-D-Glucose <=> ADP + beta-D-Glucose 6-phosphate (R01600, EC 2.7.1.2). Catalysed by glucokinase: glcK_1, glcK_2.
* beta-D-Glucose <=> beta-D-Glucose 6-phosphate. Polyphosphate + beta-D-Glucose <=> Polyphosphate + beta-D-Glucose 6-phosphate (R02187, EC 2.7.1.63). Catalysed by polyphosphate glucokinase: ppgK.
* CTP <=> CMP. CTP + H2O <=> CMP + Diphosphate (R00515, EC 3.6.1.-). Catalysed by nucleoside triphosphate pyrophosphatase: maf (VN12_14910).
* CMP <=> Cytidine. CMP + H2O <=> Cytidine + Orthophosphate (R00511, EC 3.1.3.5). Catalysed by 5'/3'-nucleotidase: surE_1, surE_2.
* Cytidine <=> Uridine. Cytidine + H2O <=> Uridine + Ammonia (R01878, EC 3.5.4.5). Catalysed by cytidine deaminase: cdd (VN12_11850).
* Uracil <=> Cytosine. Cytosine + H2O <=> Uracil + Ammonia (R00974, EC 3.5.4.1). Catalysed by cytosine/creatinine deaminase: tadA_1 (VN12_03010).
* CMP <=> Cytidine. ATP + Cytidine <=> ADP + CMP (R00513, EC 2.7.1.48). Catalysed by uridine kinase: udk (VN12_08380).
* CMP <=> Cytidine. UTP + Cytidine <=> UDP + CMP (R00516). Catalysed by uridine kinase: udk.
* CMP <=> Cytidine. GTP + Cytidine <=> GDP + CMP (R00517, EC 2.7.1.48). Catalysed by uridine kinase: udk.
* CMP <=> Cytidine. dATP + Cytidine <=> dADP + CMP (R01548). Catalysed by uridine kinase: udk.
* CMP <=> Cytidine. dGTP + Cytidine <=> dGDP + CMP (R02091). Catalysed by uridine kinase: udk.
* CMP <=> Cytidine. dCTP + Cytidine <=> dCDP + CMP (R02371). Catalysed by uridine kinase: udk.
* CMP <=> Cytidine. dUTP + Cytidine <=> dUDP + CMP (R02372). Catalysed by uridine kinase: udk.
* CDP <=> CMP. ATP + CMP <=> ADP + CDP (R00512, EC 2.7.4.25). Catalysed by CMP/dCMP kinase: cmk (VN12_17755).
* dCTP <=> dUTP. dCTP + H2O <=> dUTP + Ammonia (R02325, EC 3.5.4.13). Catalysed by dCTP deaminase: dcd (VN12_13225).
* dUDP <=> dUMP. ATP + dUMP <=> ADP + dUDP (R02098, EC 2.7.4.9). Catalysed by dTMP kinase: tmk_1, tmk_2.
* L-Serine <=> Dehydroalanine. L-Serine <=> Dehydroalanine + H2O (R00590, EC 4.3.1.17). Catalysed by L-serine dehydratase: sdaA_1, sdaA_2.
* L-Serine <=> 5,10-Methylenetetrahydromethanopterin. L-Serine + 5,6,7,8-Tetrahydromethanopterin <=> 5,10-Methylenetetrahydromethanopterin + Glycine + H2O (R09099, EC 2.1.2.1). Catalysed by glycine hydroxymethyltransferase: glyA.
* N-Acetyl-D-glucosamine <=> N-Acetyl-D-mannosamine (R01207, EC 5.1.3.8). Catalysed by N-acylglucosamine 2-epimerase: ce (VN12_04925).
* Uroporphyrinogen I <=> Coproporphyrinogen I. Uroporphyrinogen I <=> Coproporphyrinogen I + 4 CO2 (R04972, EC 4.1.1.37). Catalysed by uroporphyrinogen decarboxylase: hemE.
* Protoporphyrin <=> Magnesium protoporphyrin. ATP + Protoporphyrin + Magnesium cation + H2O <=> ADP + Orthophosphate + Magnesium protoporphyrin + 2 H+ (R03877, EC 6.6.1.1). Catalysed by magnesium chelatase subunit I: VN12_11305.
* Heme <=> Heme O. Heme + H2O + trans,trans-Farnesyl diphosphate <=> Heme O + Diphosphate (R07411, EC 2.5.1.141). Catalysed by heme o synthase: ctaB (VN12_12125).
* Heme O <=> Heme A. Heme O + H2O + 2 Acceptor <=> Heme A + 2 Reduced acceptor (R07412, EC 1.17.99.9). Catalysed by heme a synthase: ctaA (VN12_12130).
* Hydroxyproline <=> L-1-Pyrroline-3-hydroxy-5-carboxylate. Hydroxyproline + NAD+ <=> L-1-Pyrroline-3-hydroxy-5-carboxylate + NADH + H+ (R03291, EC 1.5.1.2). Catalysed by pyrroline-5-carboxylate reductase: proC.
* Hydroxyproline <=> L-1-Pyrroline-3-hydroxy-5-carboxylate. Hydroxyproline + NADP+ <=> L-1-Pyrroline-3-hydroxy-5-carboxylate + NADPH + H+ (R03293, EC 1.5.1.2). Catalysed by pyrroline-5-carboxylate reductase: proC.
* alpha-D-Ribose 1-phosphate <=> D-Ribose 5-phosphate (R01057, EC 5.4.2.2). Catalysed by phosphoglucomutase: pgcA.
* UMP <=> UTP. UTP + H2O <=> UMP + Diphosphate (R00662, EC 3.6.1.-). Catalysed by nucleoside triphosphate pyrophosphatase: maf.
* UMP <=> Uridine. UMP + H2O <=> Uridine + Orthophosphate (R00963, EC 3.1.3.5). Catalysed by 5'/3'-nucleotidase: surE_1, surE_2.
* UMP <=> Uracil. UMP + Diphosphate <=> Uracil + 5-Phospho-alpha-D-ribose 1-diphosphate (R00966, EC 2.4.2.9). Catalysed by uracil phosphoribosyltransferase: upp (VN12_25490).
* UMP <=> Uridine. UTP + Uridine <=> UDP + UMP (R00967). Catalysed by uridine kinase: udk.
* UMP <=> Uridine. GTP + Uridine <=> GDP + UMP (R00968, EC 2.7.1.48). Catalysed by uridine kinase: udk.
* UMP <=> Uridine. ITP + Uridine <=> IDP + UMP (R00970). Catalysed by uridine kinase: udk.
* UMP <=> Uridine. dGTP + Uridine <=> dGDP + UMP (R01880). Catalysed by uridine kinase: udk.
* UMP <=> Uridine. dTTP + Uridine <=> dTDP + UMP (R02097). Catalysed by uridine kinase: udk.
* UMP <=> Uridine. dCTP + Uridine <=> dCDP + UMP (R02327). Catalysed by uridine kinase: udk.
* UMP <=> Uridine. dUTP + Uridine <=> dUDP + UMP (R02332). Catalysed by uridine kinase: udk.
* Thiamin diphosphate <=> Thiamin monophosphate. Thiamin diphosphate + H2O <=> Thiamin monophosphate + Orthophosphate (R00615, EC 3.6.1.-). Catalysed by ribosome biogenesis GTPase / thiamine phosphate phosphatase: rsgA.
* Thiamin diphosphate <=> Thiamin triphosphate. Thiamin diphosphate + ADP <=> Thiamin triphosphate + AMP (R11319, EC 2.7.4.3). Catalysed by adenylate kinase: adk.
* Inositol 1-phosphate <=> myo-Inositol. Inositol 1-phosphate + H2O <=> myo-Inositol + Orthophosphate (R01185, EC 3.1.3.25). Catalysed by myo-inositol-1(or 4)-monophosphatase: suhB_1, suhB_2.
* D-Tagaturonate <=> D-Fructuronate (R11624, EC 5.1.2.7). Catalysed by tagaturonate epimerase: VN12_25585.
* Menaquinone <=> Menaquinol. Menaquinone + H+ + NADH <=> Menaquinol + NAD+ (R02964, EC 1.6.5.2). Catalysed by NAD(P)H dehydrogenase (quinone): pnpB (VN12_11740).
* 2-Polyprenyl-6-methoxy-1,4-benzoquinone <=> 2-Polyprenyl-3-methyl-6-methoxy-1,4-benzoquinone. 2-Polyprenyl-6-methoxy-1,4-benzoquinone + S-Adenosyl-L-methionine <=> 2-Polyprenyl-3-methyl-6-methoxy-1,4-benzoquinone + S-Adenosyl-L-homocysteine (R08774). Catalysed by demethylmenaquinone methyltransferase / 2-methoxy-6-polyprenyl-1,4-benzoquinol methylase: ubiE_3.
* meso-2,6-Diaminoheptanedioate <=> UDP-N-acetylmuramoyl-L-alanyl-gamma-D-glutamyl-meso-2,6-diaminopimelate. ATP + UDP-N-acetylmuramoyl-L-alanyl-D-glutamate + meso-2,6-Diaminoheptanedioate <=> ADP + Orthophosphate + UDP-N-acetylmuramoyl-L-alanyl-gamma-D-glutamyl-meso-2,6-diaminopimelate (R02788, EC 6.3.2.13). Catalysed by UDP-N-acetylmuramoyl-L-alanyl-D-glutamate--2,6-diaminopimelate ligase: murE (VN12_22940).
* Sucrose <=> D-Fructose. Sucrose + Amylose <=> D-Fructose + Amylose (R01823, EC 2.4.1.4). Catalysed by amylosucrase: ams (VN12_23140).
* D-Glucuronolactone <=> D-Glucarate. D-Glucuronolactone + NAD+ + 2 H2O <=> D-Glucarate + NADH + H+ (R02957, EC 1.2.1.3). Catalysed by aldehyde dehydrogenase (NAD+): betB.
* L-Xylulose <=> L-Xylulose 1-phosphate. ATP + L-Xylulose <=> ADP + L-Xylulose 1-phosphate (R01902, EC 2.7.1.5). Catalysed by rhamnulokinase: rhaB (VN12_01880).
* O-Succinyl-L-homoserine <=> 2-Oxobutanoate. O-Succinyl-L-homoserine + H2O <=> 2-Oxobutanoate + Succinate + Ammonia (R00999, EC 2.5.1.48). Catalysed by cystathionine gamma-synthase: mdeA, metC_1.
* O-Succinyl-L-homoserine <=> L-Homocysteine. O-Succinyl-L-homoserine + Hydrogen sulfide <=> L-Homocysteine + Succinate (R01288, EC 2.5.1.48). Catalysed by cystathionine gamma-synthase: mdeA, metC_1.
* Indole-3-acetaldehyde <=> Indole-3-acetate. Indole-3-acetaldehyde + NAD+ + H2O <=> Indole-3-acetate + NADH + H+ (R02678, EC 1.2.1.3). Catalysed by aldehyde dehydrogenase (NAD+): betB.
* 3-Hydroxyanthranilate <=> Cinnavalininate. 2 3-Hydroxyanthranilate + 4 Oxygen <=> Cinnavalininate + 2 Superoxide + 2 Hydrogen peroxide + 2 H+ (R02670, EC 1.11.1.21). Catalysed by catalase-peroxidase: katG.
* Nicotinate D-ribonucleotide <=> Nicotinate D-ribonucleoside. Nicotinate D-ribonucleotide + H2O <=> Nicotinate D-ribonucleoside + Orthophosphate (R03346, EC 3.1.3.5). Catalysed by 5'/3'-nucleotidase: surE_1, surE_2.
* Nicotinate D-ribonucleoside <=> Nicotinate. Nicotinate D-ribonucleoside + Orthophosphate <=> Nicotinate + alpha-D-Ribose 1-phosphate + H+ (R02295, EC 2.4.2.1). Catalysed by purine-nucleoside phosphorylase: punA_1, punA_2.
* NAD+ <=> NADP+. ATP + NAD+ <=> ADP + NADP+ (R00104, EC 2.7.1.23). Catalysed by NAD+ kinase: ppnK (VN12_18460).
* NAD+ <=> NADP+. NADPH + NAD+ <=> NADP+ + NADH (R00112, EC 1.6.1.1). Catalysed by NAD(P) transhydrogenase: sthA (VN12_23620).
* NAD+ <=> Nicotinamide. NAD+ + Histone N6-acetyl-L-lysine + H2O <=> Nicotinamide + Histone-L-lysine + O-Acetyl-ADP-ribose + H+ (R10633, EC 2.3.1.286). Catalysed by NAD-dependent protein deacetylase/lipoamidase: cobB (VN12_25295).
* NAD+ <=> Nicotinamide. NAD+ + Protein N6-acetyl-L-lysine + H2O <=> Nicotinamide + Protein lysine + O-Acetyl-ADP-ribose + H+ (R10634, EC 2.3.1.286). Catalysed by NAD-dependent protein deacetylase/lipoamidase: cobB.
* dGDP <=> dGTP. dGTP + Pyruvate <=> dGDP + Phosphoenolpyruvate (R01858, EC 2.7.1.40). Catalysed by pyruvate kinase: pyk.
* dGDP <=> dGMP. ATP + dGMP <=> ADP + dGDP (R02090, EC 2.7.4.8). Catalysed by guanylate kinase: gmk.
* dCDP <=> dCMP. ATP + dCMP <=> ADP + dCDP (R01665, EC 2.7.4.25). Catalysed by CMP/dCMP kinase: cmk.
* GDP-mannose <=> GDP-L-gulose (R07672, EC 5.1.3.18). Catalysed by GDP-D-mannose 3', 5'-epimerase: chmD.
* GDP-L-gulose <=> GDP-L-galactose (R07673, EC 5.1.3.-). Catalysed by GDP-D-mannose 3', 5'-epimerase: chmD.
* L-Alanine <=> Pyruvate. L-Alanine + NAD+ + H2O <=> Pyruvate + Ammonia + NADH + H+ (R00396, EC 1.4.1.1). Catalysed by alanine dehydrogenase: ald (VN12_02415).
* Formylmethanofuran <=> Formate. Formylmethanofuran + H2O <=> Formate + Methanofuran (R08060, EC 1.2.7.12). Catalysed by formylmethanofuran dehydrogenase subunit A: fhcA; formylmethanofuran dehydrogenase subunit C: fhcC.
* Formate <=> CO2. Formate + NAD+ <=> H+ + CO2 + NADH (R00519, EC 1.17.1.9). Catalysed by formate dehydrogenase iron-sulfur subunit: dmsB (VN12_22090).
* 5,10-Methenyltetrahydromethanopterin <=> 5,10-Methylenetetrahydromethanopterin. 5,10-Methylenetetrahydromethanopterin + NADP+ <=> 5,10-Methenyltetrahydromethanopterin + NADPH (R08059, EC 1.5.1.-). Catalysed by methylenetetrahydrofolate/methylenetetrahydromethanopterin dehydrogenase (NADP+): mtdA.
* Indole <=> L-Tryptophan. L-Serine + Indole <=> L-Tryptophan + H2O (R00674, EC 4.2.1.20). Catalysed by tryptophan synthase alpha chain: trpA; tryptophan synthase beta chain: trpB.
* Pyridoxal phosphate <=> Pyridoxamine phosphate. Pyridoxamine phosphate + H2O + Oxygen <=> Pyridoxal phosphate + Ammonia + Hydrogen peroxide (R00277, EC 1.4.3.5). Catalysed by pyridoxamine 5'-phosphate oxidase: pdxH.
* D-Gluconic acid <=> D-Glucono-1,5-lactone. D-Glucono-1,5-lactone + H2O <=> D-Gluconic acid (R01519, EC 3.1.1.17). Catalysed by gluconolactonase: gnl_1, gnl_2, gnl_4.
* D-Glucono-1,5-lactone <=> beta-D-Glucose. beta-D-Glucose + NAD+ <=> D-Glucono-1,5-lactone + NADH + H+ (R01520, EC 1.1.1.47). Catalysed by glucose 1-dehydrogenase: ycdF (VN12_03790), gdhI (VN12_23100).
* D-Glucono-1,5-lactone <=> beta-D-Glucose. beta-D-Glucose + NADP+ <=> D-Glucono-1,5-lactone + NADPH + H+ (R01521, EC 1.1.1.47). Catalysed by glucose 1-dehydrogenase: ycdF, gdhI.
* D-Glucono-1,5-lactone <=> D-Glucose. D-Glucose + Ubiquinone <=> D-Glucono-1,5-lactone + Ubiquinol (R06620, EC 1.1.5.2). Catalysed by quinoprotein glucose dehydrogenase: gdhB_2 (VN12_25465).
* O-Phospho-L-serine <=> L-Cysteine. O-Phospho-L-serine + Hydrogen sulfide <=> L-Cysteine + Orthophosphate (R07274, EC 2.5.1.47). Catalysed by cysteine synthase: cysK1_1, cysK1_2.
* Tryptamine <=> Indole-3-acetaldehyde. Tryptamine + H2O + Oxygen <=> Indole-3-acetaldehyde + Ammonia + Hydrogen peroxide (R02173, EC 1.4.3.4). Catalysed by monoamine oxidase: puo_2.
* Thymine <=> Thymidine. Thymidine + Orthophosphate <=> Thymine + 2-Deoxy-D-ribose 1-phosphate (R01570, EC 2.4.2.4). Catalysed by thymidine phosphorylase: pdp (VN12_17610).
* Thymidine <=> dTMP. ATP + Thymidine <=> ADP + dTMP (R01567, EC 2.7.1.21). Catalysed by thymidine kinase: tdk (VN12_17290).
* dTTP <=> dTMP. dTTP + H2O <=> dTMP + Diphosphate (R11323, EC 3.6.1.-). Catalysed by nucleoside triphosphate pyrophosphatase: maf.
* Thymidine <=> dTMP. dTMP + H2O <=> Thymidine + Orthophosphate (R01569, EC 3.1.3.5). Catalysed by 5'/3'-nucleotidase: surE_1, surE_2.

This pathway is Metabolic pathways - Pirellula sp. SH-Sr6A.
KEGG pathway pir01100
